A KEGG organism pathway
Organism: Bifidobacterium breve 12L (Prokaryotes > Bacteria > Actinomycetota > Bifidobacterium) (part 3 of 4)
The steps and any description are KEGG's general ones. This genome's genes are matched to them by orthology.

Further reactions
  Phosphoenolpyruvate <=> Oxaloacetate. Orthophosphate + Oxaloacetate <=> H2O + Phosphoenolpyruvate + CO2 (R00345, EC 4.1.1.31). Catalysed by phosphoenolpyruvate carboxylase: B12L_0042.
  2-Oxoglutarate <=> L-Glutamate. L-Glutamate + NADP+ + H2O <=> 2-Oxoglutarate + Ammonia + NADPH + H+ (R00248, EC 1.4.1.13, 1.4.1.4). Catalysed by glutamate dehydrogenase (NADP+): gdhA (B12L_0012); glutamate synthase (NADPH) large chain: gltB (B12L_0867); glutamate synthase (NADPH) small chain: B12L_0868.
  5'-Methylthioadenosine <=> 5-Methylthio-D-ribose. 5'-Methylthioadenosine + H2O <=> Adenine + 5-Methylthio-D-ribose (R01401, EC 3.2.2.9). Catalysed by adenosylhomocysteine nucleosidase: mtnN.
  5'-Methylthioadenosine <=> S-Methyl-5-thio-D-ribose 1-phosphate. 5'-Methylthioadenosine + Orthophosphate <=> Adenine + S-Methyl-5-thio-D-ribose 1-phosphate (R01402, EC 2.4.2.28). Catalysed by purine-nucleoside/S-methyl-5'-thioadenosine phosphorylase / adenosine deaminase: B12L_1632.
  Isochorismate <=> 2-Succinyl-5-enolpyruvyl-6-hydroxy-3-cyclohexene-1-carboxylate. Isochorismate + 2-Oxoglutarate <=> 2-Succinyl-5-enolpyruvyl-6-hydroxy-3-cyclohexene-1-carboxylate + CO2 (R08165, EC 2.2.1.9). Catalysed by 2-succinyl-5-enolpyruvyl-6-hydroxy-3-cyclohexene-1-carboxylate synthase: B12L_0377.
  D-Glycerate <=> 2-Phospho-D-glycerate. D-Glycerate + ATP <=> 2-Phospho-D-glycerate + ADP (R08572, EC 2.7.1.165). Catalysed by glycerate 2-kinase: B12L_1171.
  L-Glutamate <=> L-Glutamyl-tRNA(Glu). tRNA(Glu) + L-Glutamate + ATP <=> L-Glutamyl-tRNA(Glu) + Diphosphate + AMP (R05578, EC 6.1.1.17). Catalysed by glutamyl-tRNA synthetase: gltX (B12L_0180).
  2-Phosphoglycolate <=> Glycolate. 2-Phosphoglycolate + H2O <=> Glycolate + Orthophosphate (R01334, EC 3.1.3.18). Catalysed by phosphoglycolate phosphatase: B12L_0952.
  Glycine <=> Ammonia. Glycine + Tetrahydrofolate + NAD+ <=> 5,10-Methylenetetrahydrofolate + Ammonia + CO2 + NADH + H+ (R01221, EC 1.4.1.27). Catalysed by dihydrolipoyl dehydrogenase: B12L_0590; glycine cleavage system H protein: gcvH (B12L_0400).
  3-Ketoglutaryl-[acp] methyl ester <=> 3-Hydroxyglutaryl-[acp] methyl ester. 3-Ketoglutaryl-[acp] methyl ester + NADPH + H+ <=> 3-Hydroxyglutaryl-[acp] methyl ester + NADP+ (R10116, EC 1.1.1.100). Catalysed by 3-oxoacyl-[acyl-carrier protein] reductase: B12L_0121.
  3-Ketopimeloyl-[acp] methyl ester <=> 3-Hydroxypimeloyl-[acp] methyl ester. 3-Ketopimeloyl-[acp] methyl ester + NADPH + H+ <=> 3-Hydroxypimeloyl-[acp] methyl ester + NADP+ (R10120, EC 1.1.1.100). Catalysed by 3-oxoacyl-[acyl-carrier protein] reductase: B12L_0121.
  Guanosine <=> alpha-D-Ribose 1-phosphate. Guanosine + Orthophosphate <=> Guanine + alpha-D-Ribose 1-phosphate (R02147, EC 2.4.2.1). Catalysed by purine-nucleoside/S-methyl-5'-thioadenosine phosphorylase / adenosine deaminase: B12L_1632.
  Riboflavin <=> FMN. ATP + Riboflavin <=> ADP + FMN (R00549, EC 2.7.1.26). Catalysed by riboflavin kinase / FMN adenylyltransferase: B12L_1532.
  FMN <=> FAD. ATP + FMN <=> Diphosphate + FAD (R00161, EC 2.7.7.2). Catalysed by riboflavin kinase / FMN adenylyltransferase: B12L_1532.
  1-Deoxy-D-xylulose 5-phosphate + Iminoglycine + Thiocarboxy-[sulfur-carrier protein] <=> 2-[(2R,5Z)-2-Carboxy-4-methylthiazol-5(2H)-ylidene]ethyl phosphate. 1-Deoxy-D-xylulose 5-phosphate + Iminoglycine + Thiocarboxy-[sulfur-carrier protein] <=> 2-[(2R,5Z)-2-Carboxy-4-methylthiazol-5(2H)-ylidene]ethyl phosphate + Sulfur-carrier protein + 2 H2O (R10247, EC 2.8.1.10). Catalysed by thiazole synthase: B12L_0613.
  Aminoimidazole ribotide <=> 4-Amino-2-methyl-5-(phosphooxymethyl)pyrimidine. Aminoimidazole ribotide + S-Adenosyl-L-methionine <=> 4-Amino-2-methyl-5-(phosphooxymethyl)pyrimidine + 5'-Deoxyadenosine + L-Methionine + Formate + CO (R03472, EC 4.1.99.17). Catalysed by phosphomethylpyrimidine synthase: thiC (B12L_1254).
  1,4-Dihydroxy-2-naphthoate + all-trans-Polyprenyl diphosphate <=> Demethylmenaquinol. all-trans-Polyprenyl diphosphate + 1,4-Dihydroxy-2-naphthoate <=> Demethylmenaquinol + Diphosphate + CO2 (R10757, EC 2.5.1.74). Catalysed by 1,4-dihydroxy-2-naphthoate polyprenyltransferase: menA (B12L_1503).
  Xylitol <=> D-Xylulose. Xylitol + NAD+ <=> D-Xylulose + NADH + H+ (R01896, EC 1.1.1.9). Catalysed by D-xylulose reductase: B12L_1575.
  D-Xylulose <=> D-Xylulose 5-phosphate. ATP + D-Xylulose <=> ADP + D-Xylulose 5-phosphate (R01639, EC 2.7.1.17). Catalysed by xylulokinase: B12L_1728.
  (Z)-But-2-ene-1,2,3-tricarboxylate <=> (2S,3R)-3-Hydroxybutane-1,2,3-tricarboxylate. (2S,3R)-3-Hydroxybutane-1,2,3-tricarboxylate <=> (Z)-But-2-ene-1,2,3-tricarboxylate + H2O (R04425, EC 4.2.1.99). Catalysed by aconitate hydratase A / 2-methylisocitrate dehydratase: acnA.
  L-Leucine <=> 4-Methyl-2-oxopentanoate. L-Leucine + 2-Oxoglutarate <=> 4-Methyl-2-oxopentanoate + L-Glutamate (R01090, EC 2.6.1.42). Catalysed by branched-chain amino acid aminotransferase: B12L_0858.
  Oxaloacetate <=> L-Aspartate. L-Aspartate + 2-Oxoglutarate <=> Oxaloacetate + L-Glutamate (R00355, EC 2.6.1.1). Catalysed by aspartate aminotransferase: B12L_1661; aspartate aminotransferase: B12L_0908.
  Pyruvate <=> L-Alanine. L-Alanine + 2-Oxoglutarate <=> Pyruvate + L-Glutamate (R00258, EC 2.6.1.2). Catalysed by alanine-synthesizing transaminase: B12L_0919.
  Indoleglycerol phosphate <=> Indole. Indoleglycerol phosphate <=> Indole + D-Glyceraldehyde 3-phosphate (R02340, EC 4.2.1.20). Catalysed by tryptophan synthase alpha chain: trpA (B12L_0965); tryptophan synthase beta chain: B12L_0966.
  5,10-Methylenetetrahydrofolate <=> 5-Methyltetrahydrofolate. 5-Methyltetrahydrofolate + NAD+ <=> 5,10-Methylenetetrahydrofolate + NADH + H+ (R07168, EC 1.5.1.54). Catalysed by methylenetetrahydrofolate reductase (NADH): metF (B12L_0889).
  2-Oxo-3-hydroxy-4-phosphobutanoate <=> O-Phospho-4-hydroxy-L-threonine. O-Phospho-4-hydroxy-L-threonine + 2-Oxoglutarate <=> 2-Oxo-3-hydroxy-4-phosphobutanoate + L-Glutamate (R05085, EC 2.6.1.52). Catalysed by phosphoserine aminotransferase: serC.
  Adenosine <=> Inosine. Adenosine + H2O <=> Inosine + Ammonia (R01560, EC 3.5.4.4). Catalysed by purine-nucleoside/S-methyl-5'-thioadenosine phosphorylase / adenosine deaminase: B12L_1632.
  Inosine <=> Hypoxanthine. Inosine + Orthophosphate <=> Hypoxanthine + alpha-D-Ribose 1-phosphate (R01863, EC 2.4.2.1). Catalysed by purine-nucleoside/S-methyl-5'-thioadenosine phosphorylase / adenosine deaminase: B12L_1632.
  Thiamine <=> Thiamin diphosphate. ATP + Thiamine <=> AMP + Thiamin diphosphate (R00619, EC 2.7.6.2). Catalysed by thiamine pyrophosphokinase: B12L_1177.
  2-trans,6-trans-Farnesal <=> Farnesoic acid. 2-trans,6-trans-Farnesal + NAD+ + H2O <=> Farnesoic acid + NADH + H+ (R08146, EC 1.2.1.3). Catalysed by aldehyde dehydrogenase (NAD+): B12L_0497.
  L-Threonine <=> 2-Oxobutanoate. L-Threonine <=> 2-Oxobutanoate + Ammonia (R00996, EC 4.3.1.19). Catalysed by threonine dehydratase: ilvA (B12L_1792).
  Ammonia <=> L-Glutamine. ATP + L-Glutamate + Ammonia <=> ADP + Orthophosphate + L-Glutamine (R00253, EC 6.3.1.2). Catalysed by glutamine synthetase: glnA (B12L_0588), glnA (B12L_1224).
  Very-long-chain acyl-CoA <=> Very-long-chain alpha-carboxyacyl-CoA. ATP + Very-long-chain acyl-CoA + HCO3- <=> ADP + Orthophosphate + Very-long-chain alpha-carboxyacyl-CoA (R13256, EC 6.4.1.-). Catalysed by acetyl-CoA/propionyl-CoA/long-chain acyl-CoA carboxylase, biotin carboxylase, biotin carboxyl carrier protein: B12L_1651.
  Chorismate <=> Anthranilate. Chorismate + Ammonia <=> Anthranilate + Pyruvate + H2O (R00985, EC 4.1.3.27). Catalysed by anthranilate synthase component I: trpE (B12L_0988).
  Chorismate <=> Anthranilate. Chorismate + L-Glutamine <=> Anthranilate + Pyruvate + L-Glutamate (R00986, EC 4.1.3.27). Catalysed by anthranilate synthase component I: trpE.
  Anthranilate <=> N-(5-Phospho-D-ribosyl)anthranilate. N-(5-Phospho-D-ribosyl)anthranilate + Diphosphate <=> Anthranilate + 5-Phospho-alpha-D-ribose 1-diphosphate (R01073, EC 2.4.2.18). Catalysed by anthranilate phosphoribosyltransferase: B12L_1119.
  N-(5-Phospho-D-ribosyl)anthranilate <=> 1-(2-Carboxyphenylamino)-1-deoxy-D-ribulose 5-phosphate (R03509, EC 5.3.1.24). Catalysed by phosphoribosyl isomerase A: B12L_1226.
  Indoleglycerol phosphate <=> L-Tryptophan. L-Serine + Indoleglycerol phosphate <=> L-Tryptophan + D-Glyceraldehyde 3-phosphate + H2O (R02722, EC 4.2.1.20). Catalysed by tryptophan synthase alpha chain: trpA; tryptophan synthase beta chain: B12L_0966.
  O-Phospho-L-homoserine <=> L-Threonine. O-Phospho-L-homoserine + H2O <=> L-Threonine + Orthophosphate (R01466, EC 4.2.3.1). Catalysed by threonine synthase: thrC (B12L_0638).
  Ascorbate <=> L-Ascorbate 6-phosphate. Protein N(pi)-phospho-L-histidine + Ascorbate <=> Protein histidine + L-Ascorbate 6-phosphate (R07671, EC 2.7.1.194). Catalysed by ascorbate PTS system EIIA or EIIAB component: B12L_1837; ascorbate PTS system EIIB component: B12L_1836; ascorbate PTS system EIIC component: B12L_1835.
  L-Serine <=> Pyruvate. L-Serine <=> Pyruvate + Ammonia (R00220, EC 4.3.1.17, 4.3.1.19). Catalysed by L-serine dehydratase: B12L_0653; threonine dehydratase: ilvA.
  3-Aminopropanal <=> beta-Alanine. 3-Aminopropanal + NAD+ + H2O <=> beta-Alanine + NADH + H+ (R00904, EC 1.2.1.3). Catalysed by aldehyde dehydrogenase (NAD+): B12L_0497.
  L-Glutamate + L-Cysteine <=> gamma-L-Glutamyl-L-cysteine. ATP + L-Glutamate + L-Cysteine <=> ADP + Orthophosphate + gamma-L-Glutamyl-L-cysteine (R00894, EC 6.3.2.2). Catalysed by glutamate---cysteine ligase: B12L_1369.
  L-Serine + L-Homocysteine <=> L-Cystathionine. L-Serine + L-Homocysteine <=> L-Cystathionine + H2O (R01290, EC 4.2.1.22). Catalysed by cystathionine beta-synthase: B12L_0456.
  1D-myo-Inositol 3-phosphate <=> myo-Inositol. 1D-myo-Inositol 3-phosphate + H2O <=> myo-Inositol + Orthophosphate (R01187, EC 3.1.3.25). Catalysed by myo-inositol-1(or 4)-monophosphatase: B12L_1323.
  N4-Acetylaminobutanal <=> 4-Acetamidobutanoate. N4-Acetylaminobutanal + NAD+ + H2O <=> 4-Acetamidobutanoate + NADH + H+ (R05050, EC 1.2.1.3). Catalysed by aldehyde dehydrogenase (NAD+): B12L_0497.
  D-arabino-Hex-3-ulose 6-phosphate <=> D-Fructose 6-phosphate (R05339, EC 5.3.1.27). Catalysed by 6-phospho-3-hexuloisomerase: B12L_1723.
  Dihydrolipoylprotein <=> Lipoylprotein. Dihydrolipoylprotein + NAD+ <=> Lipoylprotein + NADH + H+ (R03815, EC 1.8.1.4). Catalysed by dihydrolipoyl dehydrogenase: B12L_0590.
  1-Acyl-sn-glycerol 3-phosphate <=> Phosphatidate. Phosphatidate + CoA <=> 1-Acyl-sn-glycerol 3-phosphate + Acyl-CoA (R02241, EC 2.3.1.51). Catalysed by 1-acyl-sn-glycerol-3-phosphate acyltransferase: B12L_1117.
  2,5-Dioxopentanoate <=> 2-Oxoglutarate. 2,5-Dioxopentanoate + NADP+ + H2O <=> 2-Oxoglutarate + NADPH + H+ (R00264, EC 1.2.1.3). Catalysed by aldehyde dehydrogenase (NAD+): B12L_0497.
  (S)-1-Pyrroline-5-carboxylate <=> L-Proline. L-Proline + NAD+ <=> (S)-1-Pyrroline-5-carboxylate + NADH + H+ (R01248, EC 1.5.1.2). Catalysed by pyrroline-5-carboxylate reductase: proC.
  Phosphatidate <=> CDP-diacylglycerol. CTP + Phosphatidate <=> Diphosphate + CDP-diacylglycerol (R01799, EC 2.7.7.41). Catalysed by phosphatidate cytidylyltransferase: B12L_0993.
  L-Arogenate <=> L-Phenylalanine. L-Arogenate <=> L-Phenylalanine + H2O + CO2 (R00691, EC 4.2.1.51). Catalysed by chorismate mutase / prephenate dehydratase: B12L_1154.
  UDP-alpha-D-galactose <=> UDP-alpha-D-galactofuranose (R00505, EC 5.4.99.9). Catalysed by UDP-galactopyranose mutase: B12L_1718.
  Hexadecanoic acid <=> Palmitoyl-CoA. ATP + Hexadecanoic acid + CoA <=> AMP + Palmitoyl-CoA + Diphosphate (R01280, EC 6.2.1.3). Catalysed by long-chain-fatty-acid---CoA ligase: B12L_0351, B12L_0852, B12L_0999, B12L_1376.
  D-Ribose 5-phosphate <=> 5-Phospho-alpha-D-ribose 1-diphosphate. ATP + D-Ribose 5-phosphate <=> AMP + 5-Phospho-alpha-D-ribose 1-diphosphate (R01049, EC 2.7.6.1). Catalysed by ribose-phosphate pyrophosphokinase: B12L_0215, B12L_0698.
  D-Ribose 5-phosphate + D-Glyceraldehyde 3-phosphate + L-Glutamine <=> Pyridoxal phosphate. D-Ribose 5-phosphate + D-Glyceraldehyde 3-phosphate + L-Glutamine <=> Pyridoxal phosphate + L-Glutamate + 3 H2O + Orthophosphate (R10089, EC 4.3.3.6). Catalysed by pyridoxal 5'-phosphate synthase pdxS subunit: pdxS (B12L_0465); pyridoxal 5'-phosphate synthase pdxT subunit: pdxT (B12L_0466).
  2-Oxoadipate <=> Glutaryl-CoA. 2-Oxoadipate + CoA + NAD+ <=> Glutaryl-CoA + CO2 + NADH + H+ (R01933, EC 1.2.1.-). Catalysed by dihydrolipoyl dehydrogenase: B12L_0590.
  Malonyl-[acyl-carrier protein] + Hexadecanoyl-[acp] <=> 3-Oxostearoyl-[acp]. Hexadecanoyl-[acp] + Malonyl-[acyl-carrier protein] <=> 3-Oxostearoyl-[acp] + Acyl-carrier protein + CO2 (R07762, EC 2.3.1.-). Catalysed by fatty acid synthase, bacteria type: B12L_1649.
  3-Oxostearoyl-[acp] <=> (3R)-3-Hydroxyoctadecanoyl-[acyl-carrier protein]. 3-Oxostearoyl-[acp] + NADPH + H+ <=> (3R)-3-Hydroxyoctadecanoyl-[acyl-carrier protein] + NADP+ (R07763, EC 1.1.1.100, 2.3.1.-). Catalysed by 3-oxoacyl-[acyl-carrier protein] reductase: B12L_0121; fatty acid synthase, bacteria type: B12L_1649.
  (3R)-3-Hydroxyoctadecanoyl-[acyl-carrier protein] <=> (2E)-Octadecenoyl-[acp]. (3R)-3-Hydroxyoctadecanoyl-[acyl-carrier protein] <=> (2E)-Octadecenoyl-[acp] + H2O (R07764, EC 2.3.1.-). Catalysed by fatty acid synthase, bacteria type: B12L_1649.
  (2E)-Octadecenoyl-[acp] <=> Octadecanoyl-[acyl-carrier protein]. (2E)-Octadecenoyl-[acp] + NADH + H+ <=> Octadecanoyl-[acyl-carrier protein] + NAD+ (R07765, EC 2.3.1.-). Catalysed by fatty acid synthase, bacteria type: B12L_1649.
  Octanoic acid <=> [Lipoyl-carrier protein E2]-N6-octanoyl-L-lysine. ATP + Octanoic acid + Lipoyl-carrier protein E2 <=> [Lipoyl-carrier protein E2]-N6-octanoyl-L-lysine + AMP + Diphosphate (R12429, EC 6.3.1.20). Catalysed by lipoate---protein ligase: B12L_0404.
  CoA <=> Acyl-carrier protein. CoA + Apo-[acyl-carrier protein] <=> Adenosine 3',5'-bisphosphate + Acyl-carrier protein (R01625, EC 2.7.8.7). Catalysed by holo-[acyl-carrier protein] synthase: B12L_0296.
  Hexadecanoyl-[acp] <=> Palmitoyl-CoA. Hexadecanoyl-[acp] + CoA <=> Palmitoyl-CoA + Acyl-carrier protein (R10700, EC 2.3.1.-). Catalysed by fatty acid synthase, bacteria type: B12L_1649.
  Propanoyl-CoA <=> Propanoyl phosphate. Propanoyl-CoA + Orthophosphate <=> Propanoyl phosphate + CoA (R00921, EC 2.3.1.8). Catalysed by phosphate acetyltransferase: pta.
  Fumarate <=> L-Aspartate. L-Aspartate <=> Fumarate + Ammonia (R00490, EC 4.3.1.1). Catalysed by aspartate ammonia-lyase: B12L_0281.
  L-Glutamate <=> L-Glutamine. L-Glutamine + H2O <=> L-Glutamate + Ammonia (R00256, EC 6.3.5.5). Catalysed by carbamoyl-phosphate synthase large subunit: carB; carbamoyl-phosphate synthase small subunit: carA.
  L-Glutamate <=> D-Glutamate (R00260, EC 5.1.1.3). Catalysed by glutamate racemase: murI (B12L_0563).
  2-Oxoglutarate <=> L-Glutamate. 2 L-Glutamate + NADP+ <=> L-Glutamine + 2-Oxoglutarate + NADPH + H+ (R00114, EC 1.4.1.13). Catalysed by glutamate synthase (NADPH) large chain: gltB; glutamate synthase (NADPH) small chain: B12L_0868.
  (4R)-4-Hydroxy-2-oxoglutarate <=> L-erythro-4-Hydroxyglutamate. L-erythro-4-Hydroxyglutamate + 2-Oxoglutarate <=> (4R)-4-Hydroxy-2-oxoglutarate + L-Glutamate (R05052, EC 2.6.1.1). Catalysed by aspartate aminotransferase: B12L_1661; aspartate aminotransferase: B12L_0908.
  Pyridoxine <=> Pyridoxine phosphate. ATP + Pyridoxine <=> ADP + Pyridoxine phosphate (R01909, EC 2.7.1.35). Catalysed by pyridoxine kinase: B12L_0746.
  Glycine <=> L-Threonine. L-Threonine <=> Glycine + Acetaldehyde (R00751, EC 4.1.2.48). Catalysed by threonine aldolase: B12L_0512.
  Acetaldehyde <=> Acetate. Acetaldehyde + NAD+ + H2O <=> Acetate + NADH + H+ (R00710, EC 1.2.1.3). Catalysed by aldehyde dehydrogenase (NAD+): B12L_0497.
  Acetyl phosphate <=> Acetate. Acetyl phosphate + H2O <=> Acetate + Orthophosphate (R00317, EC 3.6.1.7). Catalysed by acylphosphatase: B12L_1232.
  Pyruvate <=> Acetyl-CoA. Pyruvate + CoA + NAD+ <=> Acetyl-CoA + CO2 + NADH + H+ (R00209, EC 1.2.1.104). Catalysed by dihydrolipoyl dehydrogenase: B12L_0590.
  Pyruvate <=> Acetyl-CoA. Acetyl-CoA + Formate <=> CoA + Pyruvate (R00212, EC 2.3.1.54). Catalysed by formate C-acetyltransferase: pflB (B12L_0726).
  Pyruvate <=> (S)-Lactate. (S)-Lactate + NAD+ <=> Pyruvate + NADH + H+ (R00703, EC 1.1.1.27). Catalysed by L-lactate dehydrogenase: B12L_0917, B12L_1219.
  Pyruvate <=> L-Cysteine. L-Cysteine + H2O <=> Hydrogen sulfide + Pyruvate + Ammonia (R00782, EC 4.4.1.13). Catalysed by cysteine-S-conjugate beta-lyase: B12L_0556; cysteine-S-conjugate beta-lyase: B12L_0736.
  L-Cystine <=> Thiocysteine. L-Cystine + H2O <=> Pyruvate + Ammonia + Thiocysteine (R02408, EC 4.4.1.13). Catalysed by cysteine-S-conjugate beta-lyase: B12L_0556; cysteine-S-conjugate beta-lyase: B12L_0736.
  L-Cysteate <=> 3-Sulfopyruvate. L-Cysteate + 2-Oxoglutarate <=> 3-Sulfopyruvate + L-Glutamate (R02433, EC 2.6.1.1). Catalysed by aspartate aminotransferase: B12L_1661; aspartate aminotransferase: B12L_0908.
  D-Alanine <=> D-Alanyl-D-alanine. ATP + 2 D-Alanine <=> ADP + Orthophosphate + D-Alanyl-D-alanine (R01150, EC 6.3.2.4). Catalysed by D-alanine-D-alanine ligase: B12L_0274.
  3-Sulfinylpyruvate <=> 3-Sulfino-L-alanine. 3-Sulfino-L-alanine + 2-Oxoglutarate <=> 3-Sulfinylpyruvate + L-Glutamate (R02619, EC 2.6.1.1). Catalysed by aspartate aminotransferase: B12L_1661; aspartate aminotransferase: B12L_0908.
  L-Cysteine + [Enzyme]-cysteine <=> [Enzyme]-S-sulfanylcysteine. [Enzyme]-cysteine + L-Cysteine <=> [Enzyme]-S-sulfanylcysteine + L-Alanine (R07460, EC 2.8.1.7). Catalysed by cysteine desulfurase: B12L_1161.
  Mercaptopyruvate <=> L-Cysteine. L-Cysteine + 2-Oxoglutarate <=> Mercaptopyruvate + Glutamate (R00896, EC 2.6.1.1). Catalysed by aspartate aminotransferase: B12L_1661; aspartate aminotransferase: B12L_0908.
  Phosphoenolpyruvate <=> Pyruvate. Nucleoside triphosphate + Pyruvate <=> NDP + Phosphoenolpyruvate (R02320, EC 2.7.1.40). Catalysed by pyruvate kinase: pyk.
  Oxaloacetate <=> L-Aspartate. L-Aspartate + H2O + Oxygen <=> Oxaloacetate + Ammonia + Hydrogen peroxide (R00357, EC 1.4.3.16). Catalysed by L-aspartate oxidase: nadB.
  2-Oxoglutarate <=> Succinyl-CoA. 2-Oxoglutarate + CoA + NAD+ <=> Succinyl-CoA + CO2 + NADH + H+ (R08549, EC 1.2.1.105). Catalysed by dihydrolipoyl dehydrogenase: B12L_0590.
  (S)-Methylmalonate semialdehyde <=> Methylmalonate. (S)-Methylmalonate semialdehyde + NAD+ + H2O <=> Methylmalonate + NADH + H+ (R03869, EC 1.2.1.3). Catalysed by aldehyde dehydrogenase (NAD+): B12L_0497.
  Mandelonitrile <=> Prunasin. Prunasin + H2O <=> Mandelonitrile + D-Glucose (R02558, EC 3.2.1.21). Catalysed by beta-glucosidase: B12L_1362, B12L_1367; beta-glucosidase: B12L_1589.
  Prunasin <=> Amygdalin. Prunasin + D-Glucose <=> Amygdalin + H2O (R02985, EC 3.2.1.21). Catalysed by beta-glucosidase: B12L_1362, B12L_1367; beta-glucosidase: B12L_1589.
  Quercetin <=> Isoquercitrin. Isoquercitrin + H2O <=> Quercetin + beta-D-Glucose (R13065, EC 3.2.1.21). Catalysed by beta-glucosidase: B12L_1362, B12L_1367; beta-glucosidase: B12L_1589.
  Itaconate <=> Itaconyl-CoA. ATP + Itaconate + CoA <=> ADP + Orthophosphate + Itaconyl-CoA (R02404, EC 6.2.1.5). Catalysed by succinyl-CoA synthetase alpha subunit: sucD; succinyl-CoA synthetase beta subunit: sucC.
  GTP <=> Guanosine 3'-diphosphate 5'-triphosphate. ATP + GTP <=> AMP + Guanosine 3'-diphosphate 5'-triphosphate (R00429, EC 2.7.6.5). Catalysed by GTP diphosphokinase / guanosine-3',5'-bis(diphosphate) 3'-diphosphatase: B12L_1098; GTP pyrophosphokinase: B12L_1132.
  Guanosine 3'-diphosphate 5'-triphosphate <=> Guanosine 3',5'-bis(diphosphate). Guanosine 3'-diphosphate 5'-triphosphate + H2O <=> Guanosine 3',5'-bis(diphosphate) + Orthophosphate (R03409, EC 3.6.1.11, 3.6.1.40). Catalysed by exopolyphosphatase / guanosine-5'-triphosphate,3'-diphosphate pyrophosphatase: B12L_0651, B12L_1380.
  Guanosine 3',5'-bis(diphosphate) <=> GDP. Guanosine 3',5'-bis(diphosphate) + H2O <=> GDP + Diphosphate (R00336, EC 3.1.7.2). Catalysed by GTP diphosphokinase / guanosine-3',5'-bis(diphosphate) 3'-diphosphatase: B12L_1098.
  GDP <=> GTP. GTP + Pyruvate <=> GDP + Phosphoenolpyruvate (R00430, EC 2.7.1.40). Catalysed by pyruvate kinase: pyk.
  GTP <=> 3',5'-Cyclic GMP. GTP <=> 3',5'-Cyclic GMP + Diphosphate (R00434, EC 4.6.1.1). Catalysed by adenylate cyclase: B12L_0269.
  Guanine <=> GMP. GMP + Diphosphate <=> Guanine + 5-Phospho-alpha-D-ribose 1-diphosphate (R01229, EC 2.4.2.22, 2.4.2.8). Catalysed by hypoxanthine phosphoribosyltransferase: hpt (B12L_1421); xanthine phosphoribosyltransferase: B12L_0814.
  Xanthine <=> Xanthosine 5'-phosphate. Xanthosine 5'-phosphate + Diphosphate <=> Xanthine + 5-Phospho-alpha-D-ribose 1-diphosphate (R02142, EC 2.4.2.22, 2.4.2.8). Catalysed by hypoxanthine phosphoribosyltransferase: hpt; xanthine phosphoribosyltransferase: B12L_0814.
  dGTP <=> dGMP. dGTP + H2O <=> dGMP + Diphosphate (R01855, EC 3.6.1.-). Catalysed by XTP/dITP diphosphohydrolase: B12L_0341.
  dGTP <=> Deoxyguanosine. dGTP + H2O <=> Deoxyguanosine + Triphosphate (R01856, EC 3.1.5.1). Catalysed by dGTPase: B12L_0463.
  GTP <=> dGTP. GTP + Formate <=> dGTP + CO2 + H2O (R11633, EC 1.1.98.6). Catalysed by ribonucleoside-triphosphate reductase (formate): nrdD (B12L_1372).
  Dihydrofolate <=> Folate. Dihydrofolate + NAD+ <=> Folate + NADH + H+ (R02235, EC 1.5.1.3). Catalysed by dihydrofolate reductase: B12L_1491.
  Folate <=> Tetrahydrofolate. Tetrahydrofolate + 2 NAD+ <=> Folate + 2 NADH + 2 H+ (R00937, EC 1.5.1.3). Catalysed by dihydrofolate reductase: B12L_1491.
  Folinic acid <=> 5,10-Methenyltetrahydrofolate. ATP + Folinic acid + H+ <=> ADP + Orthophosphate + 5,10-Methenyltetrahydrofolate (R02301, EC 6.3.3.2). Catalysed by 5-formyltetrahydrofolate cyclo-ligase: B12L_1608.
  Tetrahydrofolate <=> 10-Formyltetrahydrofolate. L-Methionyl-tRNA + 10-Formyltetrahydrofolate <=> Tetrahydrofolate + N-Formylmethionyl-tRNA (R03940, EC 2.1.2.9). Catalysed by methionyl-tRNA formyltransferase: fmt (B12L_1337).
  Folate <=> Tetrahydrofolate. Tetrahydrofolate + 2 NADP+ <=> Folate + 2 NADPH + 2 H+ (R00940, EC 1.5.1.3). Catalysed by dihydrofolate reductase: B12L_1491.
  Dihydrofolate <=> Folate. Dihydrofolate + NADP+ <=> Folate + NADPH + H+ (R02236, EC 1.5.1.3). Catalysed by dihydrofolate reductase: B12L_1491.
  L-Methionine <=> Methanethiol. O-Acetyl-L-homoserine + Methanethiol <=> L-Methionine + Acetate (R00651, EC 2.5.1.49). Catalysed by O-acetylhomoserine (thiol)-lyase: B12L_0747.
  Adenylyl sulfate <=> P1,P4-Bis(5'-adenosyl)tetraphosphate. Adenylyl sulfate + ATP <=> Sulfate + P1,P4-Bis(5'-adenosyl)tetraphosphate (R01618, EC 2.7.7.53). Catalysed by ATP adenylyltransferase: B12L_0930.
  Adenosine <=> Adenine. Adenosine + Orthophosphate <=> Adenine + alpha-D-Ribose 1-phosphate (R01561, EC 2.4.2.1). Catalysed by purine-nucleoside/S-methyl-5'-thioadenosine phosphorylase / adenosine deaminase: B12L_1632.
  AMP <=> Adenine. AMP + Diphosphate <=> Adenine + 5-Phospho-alpha-D-ribose 1-diphosphate (R00190, EC 2.4.2.7). Catalysed by adenine phosphoribosyltransferase: B12L_0936.
  P1,P4-Bis(5'-adenosyl)tetraphosphate <=> ADP. ADP + ATP <=> Orthophosphate + P1,P4-Bis(5'-adenosyl)tetraphosphate (R00126, EC 2.7.7.53). Catalysed by ATP adenylyltransferase: B12L_0930.
  ATP <=> 3',5'-Cyclic AMP. ATP <=> 3',5'-Cyclic AMP + Diphosphate (R00089, EC 4.6.1.1). Catalysed by adenylate cyclase: B12L_0269.
  dATP <=> dADP. dATP + Pyruvate <=> dADP + Phosphoenolpyruvate (R01138, EC 2.7.1.40). Catalysed by pyruvate kinase: pyk.
  dADP <=> dAMP. ATP + dAMP <=> ADP + dADP (R01547, EC 2.7.4.3). Catalysed by adenylate kinase: B12L_1548.
  ATP <=> dATP. ATP + Formate <=> dATP + CO2 + H2O (R11634, EC 1.1.98.6). Catalysed by ribonucleoside-triphosphate reductase (formate): nrdD.
  1-(5'-Phosphoribosyl)-5-amino-4-imidazolecarboxamide <=> 5-Amino-4-imidazolecarboxyamide. 1-(5'-Phosphoribosyl)-5-amino-4-imidazolecarboxamide + Diphosphate <=> 5-Amino-4-imidazolecarboxyamide + 5-Phospho-alpha-D-ribose 1-diphosphate (R04378, EC 2.4.2.7). Catalysed by adenine phosphoribosyltransferase: B12L_0936.
  IMP <=> Hypoxanthine. IMP + Diphosphate <=> Hypoxanthine + 5-Phospho-alpha-D-ribose 1-diphosphate (R01132, EC 2.4.2.8). Catalysed by hypoxanthine phosphoribosyltransferase: hpt.
  Dimethylallyl diphosphate <=> tRNA containing 6-isopentenyladenosine. Dimethylallyl diphosphate + tRNA adenine <=> Diphosphate + tRNA containing 6-isopentenyladenosine (R01122, EC 2.5.1.75). Catalysed by tRNA dimethylallyltransferase: miaA (B12L_1130).
  3-Methyl-2-oxobutanoic acid <=> L-Valine. L-Valine + Pyruvate <=> 3-Methyl-2-oxobutanoic acid + L-Alanine (R01215, EC 2.6.1.66). Catalysed by alanine-synthesizing transaminase: B12L_0919.
  2-Oxobutanoate <=> Propanoyl-CoA. 2-Oxobutanoate + CoA <=> Propanoyl-CoA + Formate (R06987, EC 2.3.1.54). Catalysed by formate C-acetyltransferase: pflB.
  D-Fructose <=> D-Fructose 6-phosphate. ATP + D-Fructose <=> ADP + D-Fructose 6-phosphate (R00760, EC 2.7.1.4). Catalysed by fructokinase: B12L_1198.
  D-Fructose 1-phosphate <=> Glycerone phosphate. D-Fructose 1-phosphate <=> Glycerone phosphate + D-Glyceraldehyde (R02568, EC 4.1.2.13). Catalysed by fructose-bisphosphate aldolase, class II: fbaA.
  D-Fructose <=> D-Fructose 1-phosphate. Protein N(pi)-phospho-L-histidine + D-Fructose <=> Protein histidine + D-Fructose 1-phosphate (R03232, EC 2.7.1.202). Catalysed by fructose PTS system EIIA component: B12L_1328; fructose PTS system EIIB component: B12L_1327; fructose PTS system EIIBC or EIIC component: B12L_1326.
  alpha-D-Glucose <=> beta-D-Glucose (R01602, EC 5.1.3.3). Catalysed by aldose 1-epimerase: B12L_1181, B12L_1182.
  beta-D-Glucose <=> beta-D-Glucose 6-phosphate. ATP + beta-D-Glucose <=> ADP + beta-D-Glucose 6-phosphate (R01600, EC 2.7.1.2). Catalysed by glucokinase: B12L_0144, B12L_0780, B12L_1196, B12L_1412.
  beta-D-Glucose <=> beta-D-Glucose 6-phosphate. Polyphosphate + beta-D-Glucose <=> Polyphosphate + beta-D-Glucose 6-phosphate (R02187, EC 2.7.1.63). Catalysed by polyphosphate glucokinase: B12L_1266.
  alpha-D-Glucose <=> Dextrin. Dextrin + H2O <=> D-Glucose + Dextrin (R01791, EC 3.2.1.10). Catalysed by oligo-1,6-glucosidase: B12L_0476, B12L_1793.
  alpha-D-Glucose 6-phosphate <=> alpha-D-Glucose. Protein N(pi)-phospho-L-histidine + D-Glucose <=> Protein histidine + alpha-D-Glucose 6-phosphate (R02738, EC 2.7.1.199). Catalysed by sugar PTS system EIIA component: B12L_1817.
  CTP <=> CMP. CTP + H2O <=> CMP + Diphosphate (R00515, EC 3.6.1.-). Catalysed by nucleoside triphosphate pyrophosphatase: B12L_1680.
  Cytidine <=> Uridine. Cytidine + H2O <=> Uridine + Ammonia (R01878, EC 3.5.4.5). Catalysed by cytidine deaminase: B12L_0821.
  Uracil <=> Cytosine. Cytosine + H2O <=> Uracil + Ammonia (R00974, EC 3.5.4.1). Catalysed by cytosine/creatinine deaminase: B12L_1297.
  dCTP <=> dUTP. dCTP + H2O <=> dUTP + Ammonia (R02325, EC 3.5.4.13). Catalysed by dCTP deaminase: dcd (B12L_1813).
  dUDP <=> dUMP. ATP + dUMP <=> ADP + dUDP (R02098, EC 2.7.4.9). Catalysed by dTMP kinase: tmk.
  dUTP <=> UTP. UTP + Formate <=> dUTP + CO2 + H2O (R11635, EC 1.1.98.6). Catalysed by ribonucleoside-triphosphate reductase (formate): nrdD.
  CTP <=> dCTP. CTP + Formate <=> dCTP + CO2 + H2O (R11636, EC 1.1.98.6). Catalysed by ribonucleoside-triphosphate reductase (formate): nrdD.
  L-Serine <=> Dehydroalanine. L-Serine <=> Dehydroalanine + H2O (R00590, EC 4.3.1.17). Catalysed by L-serine dehydratase: B12L_0653.
  L-Serine <=> L-Cysteine. L-Serine + Hydrogen sulfide <=> L-Cysteine + H2O (R00891, EC 4.2.1.22). Catalysed by cystathionine beta-synthase: B12L_0456.
  Chitin <=> N-Acetyl-D-glucosamine. Chitin + H2O <=> N-Acetyl-D-glucosamine + Chitin (R01206, EC 3.2.1.14). Catalysed by chitinase: B12L_0540.
  Chitin <=> Chitobiose. Chitin + H2O <=> Chitobiose + Chitin (R02334, EC 3.2.1.14). Catalysed by chitinase: B12L_0540.
  Chitobiose <=> N-Acetyl-D-glucosamine. Chitobiose + H2O <=> 2 N-Acetyl-D-glucosamine (R00022, EC 3.2.1.52). Catalysed by beta-N-acetylhexosaminidase: B12L_0642.
  Hydroxyproline <=> L-1-Pyrroline-3-hydroxy-5-carboxylate. Hydroxyproline + NAD+ <=> L-1-Pyrroline-3-hydroxy-5-carboxylate + NADH + H+ (R03291, EC 1.5.1.2). Catalysed by pyrroline-5-carboxylate reductase: proC.
  Hydroxyproline <=> L-1-Pyrroline-3-hydroxy-5-carboxylate. Hydroxyproline + NADP+ <=> L-1-Pyrroline-3-hydroxy-5-carboxylate + NADPH + H+ (R03293, EC 1.5.1.2). Catalysed by pyrroline-5-carboxylate reductase: proC.
  alpha-D-Ribose 1-phosphate <=> D-Ribose 5-phosphate (R01057, EC 5.4.2.2). Catalysed by phosphoglucomutase: pgm.
  UMP <=> UTP. UTP + H2O <=> UMP + Diphosphate (R00662, EC 3.6.1.-). Catalysed by nucleoside triphosphate pyrophosphatase: B12L_1680.
  UMP <=> Uracil. UMP + Diphosphate <=> Uracil + 5-Phospho-alpha-D-ribose 1-diphosphate (R00966, EC 2.4.2.9). Catalysed by uracil phosphoribosyltransferase: upp (B12L_1708).
  Thiamin diphosphate <=> Thiamin triphosphate. Thiamin diphosphate + ADP <=> Thiamin triphosphate + AMP (R11319, EC 2.7.4.3). Catalysed by adenylate kinase: B12L_1548.
  Inositol 1-phosphate <=> myo-Inositol. Inositol 1-phosphate + H2O <=> myo-Inositol + Orthophosphate (R01185, EC 3.1.3.25). Catalysed by myo-inositol-1(or 4)-monophosphatase: B12L_1323.
  meso-2,6-Diaminoheptanedioate <=> UDP-N-acetylmuramoyl-L-alanyl-gamma-D-glutamyl-meso-2,6-diaminopimelate. ATP + UDP-N-acetylmuramoyl-L-alanyl-D-glutamate + meso-2,6-Diaminoheptanedioate <=> ADP + Orthophosphate + UDP-N-acetylmuramoyl-L-alanyl-gamma-D-glutamyl-meso-2,6-diaminopimelate (R02788, EC 6.3.2.13). Catalysed by UDP-N-acetylmuramoyl-L-alanyl-D-glutamate--2,6-diaminopimelate ligase: B12L_1185.
  UDP-N-acetylmuramoyl-L-alanyl-gamma-D-glutamyl-meso-2,6-diaminopimelate <=> UDP-N-acetylmuramoyl-L-alanyl-D-glutamyl-6-carboxy-L-lysyl-D-alanyl-D-alanine. ATP + UDP-N-acetylmuramoyl-L-alanyl-gamma-D-glutamyl-meso-2,6-diaminopimelate + D-Alanyl-D-alanine <=> ADP + Orthophosphate + UDP-N-acetylmuramoyl-L-alanyl-D-glutamyl-6-carboxy-L-lysyl-D-alanyl-D-alanine (R04617, EC 6.3.2.10). Catalysed by UDP-N-acetylmuramoyl-tripeptide--D-alanyl-D-alanine ligase: murF (B12L_1207).
  UDP-N-acetylmuramoyl-L-alanyl-D-glutamyl-6-carboxy-L-lysyl-D-alanyl-D-alanine <=> Undecaprenyl-diphospho-N-acetylmuramoyl-L-alanyl-D-glutamyl-meso-2,6-diaminopimeloyl-D-alanyl-D-alanine. UDP-N-acetylmuramoyl-L-alanyl-D-glutamyl-6-carboxy-L-lysyl-D-alanyl-D-alanine + di-trans,poly-cis-Undecaprenyl phosphate <=> UMP + Undecaprenyl-diphospho-N-acetylmuramoyl-L-alanyl-D-glutamyl-meso-2,6-diaminopimeloyl-D-alanyl-D-alanine (R05630, EC 2.7.8.13). Catalysed by phospho-N-acetylmuramoyl-pentapeptide-transferase: mraY (B12L_1206).

The pathway described above: Metabolic pathways - Bifidobacterium breve 12L
KEGG pathway bbre01100
